AGORA2 Actinomyces sp ph3, a genome-scale metabolic model of Actinomyces sp ph3: subsystems with one or two reactions

1. 4-Hydroxy-L-threonine synthase, EC 4.2.3.1
   H2O + O-Phospho-4-hydroxy-L-threonine → 4-Hydroxy-L-threonine + phosphate  (cytosol)
   Genes: HGAS_RS05495
2. Pyridoxine biosynthesis glutamine amidotransferase, EC 2.4.2.-
   Glyceraldehyde 3-phosphate + L-glutamine + D-ribulose 5-phosphate(2-) → L-glutamate + 3 H2O + H+ + phosphate + Pyridoxal 5-phosphate  (cytosol)
   Genes: HGAS_RS00180 or HGAS_RS00175
Subsystem: Vitamin B6 metabolism

1. L-arabinitol:NADP oxidoreductase, EC 1.1.1.21
   L-arabinitol + NADP+ ⇌ L-arabinose + H+ + NADPH  (cytosol)
   Genes: HGAS_RS03710
2. xylose isomerase, EC 5.3.1.5
   aldehydo-D-xylose ⇌ D-xylulose  (cytosol)
   Genes: HGAS_RS05360
Subsystem: Pentose and glucuronate interconversions

1. Aspartate 1-Decarboxylase, EC 4.1.1.11, 4.1.1.15
   L-aspartate + H+ → beta-alanine + CO2  (cytosol)
   Genes: HGAS_RS06290
Subsystem: Beta-alanine metabolism

1. Ferrochelatase, Cytosol
   Fe2+ + Protoporphyrin → 2 H+ + Protoheme  (cytosol)
   Genes: HGAS_RS05420 or HGAS_RS03065
Subsystem: Heme synthesis

1. Glucosyltransferase IV, reversible, EC 2.4.1.-
   phosphate + Sucrose ⇌ D-Fructose + D-Glucose 1-phosphate  (cytosol)
   Genes: HGAS_RS07170
Subsystem: Lipopolysaccharide biosynthesis

1. Glutamyl-tRNA synthetase, EC 6.1.1.17
   ATP + L-glutamate + tRNA (Glu) → AMP + L-Glutamyl-tRNA(Glu) + Diphosphate  (cytosol)
   Genes: HGAS_RS02290 or HGAS_RS02290
2. Prolyl-tRNA synthetase, EC 6.1.1.15
   ATP + L-proline + tRNA(Pro) → AMP + Diphosphate + L-Prolyl-tRNA(Pro)  (cytosol)
   Genes: HGAS_RS06765
Subsystem: tRNA Charging

1. GTP Cyclohydrolase I, EC 3.5.4.16
   GTP + H2O → 7,8-dihydroneopterin 3-triphosphate(4-) + Formate + H+  (cytosol)
   Genes: HGAS_RS05790
Subsystem: Tetrahydrobiopterin metabolism

1. Isopentenyl-Diphosphate D-Isomerase, EC 5.3.3.2
   Isopentenyl diphosphate ⇌ Dimethylallyl diphosphate  (cytosol)
   Genes: HGAS_RS04180
Subsystem: Squalene and cholesterol synthesis

1. Inorganic Diphosphatase, EC 3.6.1.1
   H2O + Diphosphate → H+ + 2 phosphate  (cytosol)
   Genes: HGAS_RS05760
Subsystem: Oxidative phosphorylation

1. 1-(5-phosphoribosyl)-5-[(5-phosphoribosylamino)methylideneamino)imidazole-4-carboxamide isomerase, EC 5.3.1.16
   1-(5-Phosphoribosyl)-5-[(5-phosphoribosylamino)methylideneamino]imidazole-4-carboxamide ⇌ 5-[(5-phospho-1-deoxyribulos-1-ylamino)methylideneamino]-1-(5-phosphoribosyl)imidazole-4-carboxamide  (cytosol)
   Genes: HGAS_RS07840
Subsystem: Histidine metabolism

1. Superoxide Dismutase, EC 1.15.1.1
   2 H+ + 2 superoxide → Hydrogen peroxide + O2  (cytosol)
   Genes: HGAS_RS05215
2. hydrogen peroxide reductase (thioredoxin), EC 1.11.1.7
   Hydrogen peroxide + Reduced thioredoxin → 2 H2O + Oxidized thioredoxin  (cytosol)
   Genes: HGAS_RS01285
Subsystem: ROS detoxification

1. Steryl-Sulfatase, EC 3.1.6.2
   estrone 3-sulfate(1-) + H2O → Estrone cytosol + H+ + sulfate  (cytosol)
   Genes: HGAS_RS06940
Subsystem: Steroid metabolism

1. Thiamin Pyrophosphokinase (Ec 2.7.6.2)
   ATP + Thiamin → AMP + H+ + Thiamine diphosphate  (cytosol)
Subsystem: Thiamine metabolism

1. Peptide-methionine thioredoxin-disulfide S-oxidoreductase
   H2O + Peptide-L-methionine + Oxidized thioredoxin ⇌ Peptide-L-methionine (R)-S-oxide + Reduced thioredoxin  (cytosol)
   Genes: HGAS_RS03845
Subsystem: Others

1. Thioredoxin reductase (EC 1.8.1.9)
   H+ + NADPH + Oxidized thioredoxin ⇌ NADP+ + Reduced thioredoxin  (cytosol)
   Genes: HGAS_RS04650
Subsystem: Sulfur metabolism